One subsystem of lane121s003968_megahit (franciscozorrilla/soil_auxo), a genome-scale metabolic model of an organism or community that the file does not name: 84 reactions and 58 genes.
The model file names no subsystems; reactions are grouped by the subsystem or pathway that their identifiers have in BiGG, VMH, KEGG or MetaCyc, so a group may be only a fragment of its pathway.

reaction | equation | compartment | EC | gene rule | PMID
2-dehydro-D-gluconate reductase (NADH) | 2-Dehydro-D-gluconate + H+ + NADH => D-Gluconate + NAD+ | cytosol | - | k141_189_flag_1_multi_289_9910_len_386611_393 | -
2-dehydro-D-gluconate reductase (NADPH) | 2-Dehydro-D-gluconate + H+ + NADPH => D-Gluconate + NADP+ | cytosol | 1.1.1.215 | k141_189_flag_1_multi_289_9910_len_386611_393 | -
Alpha-amylase | 1,4-alpha-D-glucan => Maltohexaose | cytosol | - | k141_172_flag_0_multi_280_9733_len_876979_863 | -
Amylomaltase (maltohexaose) | Maltose + Maltohexaose => D-Glucose + Maltoheptaose | cytosol | 2.4.1.25 | - | -
Maltodextrin glucosidase (maltoheptaose) | H2O + Maltoheptaose => D-Glucose + Maltohexaose | cytosol | 3.2.1.20 | k141_172_flag_0_multi_280_9733_len_876979_270 or k141_172_flag_0_multi_280_9733_len_876979_271 | -
Maltodextrin glucosidase (maltohexaose) | H2O + Maltohexaose => D-Glucose + Maltopentaose | cytosol | 3.2.1.20 | k141_172_flag_0_multi_280_9733_len_876979_270 or k141_172_flag_0_multi_280_9733_len_876979_271 | -
Maltodextrin glucosidase (maltopentaose) | H2O + Maltopentaose => D-Glucose + Maltotetraose | cytosol | 3.2.1.20, 3.2.1.74 | k141_172_flag_0_multi_280_9733_len_876979_270 or k141_172_flag_0_multi_280_9733_len_876979_271 | -
Maltodextrin glucosidase (maltotetraose) | H2O + Maltotetraose => D-Glucose + Maltotriose | cytosol | - | k141_172_flag_0_multi_280_9733_len_876979_270 or k141_172_flag_0_multi_280_9733_len_876979_271 | -
Maltodextrin glucosidase (maltotriose) | H2O + Maltotriose => D-Glucose + Maltose | cytosol | 3.2.1.20 | k141_172_flag_0_multi_280_9733_len_876979_270 or k141_172_flag_0_multi_280_9733_len_876979_271 | -
Alpha-amylase (periplasm) | 1,4-alpha-D-glucan => Maltohexaose | periplasm | - | k141_122_flag_0_multi_269_6496_len_158207_5 | -
Arbutin 6-phosphate glucohydrolase | Arbutin 6-phosphate + H2O => D-Glucose 6-phosphate + Hydroquinone | cytosol | 3.2.1.86 | k141_146_flag_0_multi_290_9836_len_423401_102 or k141_186_flag_0_multi_248_6246_len_680898_114 | -
Phosphoglucomutase | D-Glucose 1-phosphate <=> D-Glucose 6-phosphate | cytosol | 5.4.2.2, 5.4.2.5, 5.4.2.8 | k141_111_flag_1_multi_291_7251_len_424469_449 | -
Acetyl-CoA:acetoacetyl-CoA transferase | Acetoacetate + Acetyl-CoA => Acetoacetyl-CoA + Acetate | cytosol | 2.8.3.8, 2.8.3.9 | k141_38_flag_0_multi_252_0980_len_494778_338 | -
N-acetylmuramate 6-phosphate hydrolase | N-acetylmuramate 6-phosphate + H2O => N-Acetyl-D-glucosamine 6-phosphate + D-Lactate | cytosol | 4.2.1.126 | k141_91_flag_0_multi_279_9492_len_137455_98 | -
N-acetylglucosamine-6-phosphate deacetylase | N-Acetyl-D-glucosamine 6-phosphate + H2O => Acetate + D-Glucosamine 6-phosphate | cytosol | 3.5.1.25 | k141_172_flag_0_multi_280_9733_len_876979_228 | -
Glucosamine-6-phosphate deaminase | D-Glucosamine 6-phosphate + H2O => D-Fructose 6-phosphate + Ammonium | cytosol | 3.5.99.6 | k141_172_flag_0_multi_280_9733_len_876979_229 | -
D-fructose 6-phosphate phosphatase | D-Fructose 6-phosphate + H2O => D-Fructose + Phosphate | cytosol | - | k141_111_flag_1_multi_291_7251_len_424469_383 or k141_172_flag_0_multi_280_9733_len_876979_231 | -
Hexokinase (D-fructose:ATP) | ATP + D-Fructose => ADP + D-Fructose 6-phosphate + H+ | cytosol | 2.7.1.1, 2.7.1.4 | k141_91_flag_0_multi_279_9492_len_137455_34 | -
Mannitol-1-phosphate 5-dehydrogenase | D-Mannitol 1-phosphate + NAD+ <=> D-Fructose 6-phosphate + H+ + NADH | cytosol | 1.1.1.17 | - | -
Mannose-6-phosphate isomerase | D-Mannose 6-phosphate <=> D-Fructose 6-phosphate | cytosol | 5.3.1.8 | k141_189_flag_1_multi_289_9910_len_386611_234 | -
Adenosine hydrolase | Adenosine + H2O => Adenine + D-Ribose | cytosol | 3.2.2.1, 3.2.2.7, 3.2.2.8 | k141_172_flag_0_multi_280_9733_len_876979_811 | -
Ribokinase | ATP + D-Ribose => ADP + H+ + Alpha-D-Ribose 5-phosphate | cytosol | 2.7.1.15 | k141_181_flag_1_multi_276_3072_len_206131_121 | -
Phosphopentomutase | Alpha-D-Ribose 1-phosphate <=> Alpha-D-Ribose 5-phosphate | cytosol | 5.4.2.2, 5.4.2.7 | k141_172_flag_0_multi_280_9733_len_876979_195 | -
Ribose 5-phosphate phosphatase | H2O + Alpha-D-Ribose 5-phosphate => Phosphate + D-Ribose | cytosol | - | k141_111_flag_1_multi_291_7251_len_424469_383 or k141_172_flag_0_multi_280_9733_len_876979_231 | -
Alcohol dehydrogenase (glycerol) | D-Glyceraldehyde + H+ + NADH <=> Glycerol + NAD+ | cytosol | 1.1.1.21, 1.1.1.72 | k141_172_flag_0_multi_280_9733_len_876979_642 or k141_20_flag_0_multi_250_4010_len_10158_7 | -
Glycerol kinase | ATP + Glycerol => ADP + Glycerol 3-phosphate + H+ | cytosol | 2.7.1.30 | k141_122_flag_0_multi_269_6496_len_158207_114 | -
Glycerol-3-phosphatase | Glycerol 3-phosphate + H2O => Glycerol + Phosphate | cytosol | 3.1.3.2, 3.1.3.21 | k141_111_flag_1_multi_291_7251_len_424469_383 or k141_172_flag_0_multi_280_9733_len_876979_231 | -
Aldehyde dehydrogenase (phenylacetaldehyde, NAD) | H2O + NAD+ + Phenylacetaldehyde <=> 2 H+ + NADH + Phenylacetic acid | cytosol | 1.2.1.39, 1.2.1.5 | - | -
Phenylacetate-CoA ligase | ATP + CoA + Phenylacetic acid => AMP + Phenylacetyl-CoA + Diphosphate | cytosol | 6.2.1.30 | - | -
Aldehyde dehydrogenase (butanal, NAD) | Butanal + H2O + NAD+ => Butyrate (n-C4:0) + 2 H+ + NADH | cytosol | - | k141_172_flag_0_multi_280_9733_len_876979_808 | -
Acetyl-CoA:butyrate-CoA transferase | Acetyl-CoA + Butyrate (n-C4:0) => Acetate + Butanoyl-CoA | cytosol | 2.8.3.8 | k141_38_flag_0_multi_252_0980_len_494778_338 | -
Allantoate amidohydrolase | Allantoate + 2 H2O + 2 H+ => CO2 + 2 Ammonium + (-)-Ureidoglycolate | cytosol | 3.5.3.9 | - | -
6-phospho-beta-glucosidase | 6-Phospho-beta-D-glucosyl-(1,4)-D-glucose + H2O => D-Glucose 6-phosphate + D-Glucose | cytosol | - | k141_146_flag_0_multi_290_9836_len_423401_102 or k141_186_flag_0_multi_248_6246_len_680898_114 | -
3,5-cyclic-nucleotide phosphodiesterase | Cyclic diguanosine monophosphate + H2O => 5-Phosphoguanylyl(3->5)guanosine + H+ | cytosol | - | k141_118_flag_0_multi_235_7007_len_19003_8 or k141_146_flag_0_multi_290_9836_len_423401_197 or k141_146_flag_0_multi_290_9836_len_423401_245 or k141_188_flag_0_multi_261_9797_len_154603_161 | -
Cytidine hydrolase | Cytidine + H2O => Cytosine + D-Ribose | cytosol | 3.2.2.3, 3.2.2.8 | k141_186_flag_0_multi_248_6246_len_680898_265 or k141_186_flag_0_multi_248_6246_len_680898_480 | -
2-dehydro-3-deoxygluconokinase | 2-Dehydro-3-deoxy-D-gluconate + ATP => 2-Dehydro-3-deoxy-D-gluconate 6-phosphate + ADP + H+ | cytosol | 2.7.1.178, 2.7.1.45 | k141_111_flag_1_multi_291_7251_len_424469_332 | -
2,4-dihydroxyhept-2-ene-1,7-dioic acid aldolase | 2,4-Dihydroxyhept-2-enedioate => Pyruvate + Succinic semialdehyde | cytosol | 4.1.2.52 | - | -
Methylisocitrate lyase | Methylisocitrate <=> Pyruvate + Succinate | cytosol | 4.1.3.30 | k141_38_flag_0_multi_252_0980_len_494778_382 | -
2,5-diketo-D-gluconate reductase | 2,5-diketo-D-gluconate + H+ + NADPH => 2-Dehydro-L-gulonate + NADP+ | cytosol | - | - | -
2-Dehydro-L-gulonate reductase to gluconate (NADH) | 2-Dehydro-L-gulonate + H+ + NADH => D-Gluconate + NAD+ | cytosol | - | k141_189_flag_1_multi_289_9910_len_386611_393 | -
2-Dehydro-L-gulonate reductase to gluconate (NADPH) | 2-Dehydro-L-gulonate + H+ + NADPH => D-Gluconate + NADP+ | cytosol | - | k141_189_flag_1_multi_289_9910_len_386611_393 | -
2-dehydro-L-gulonate reductase (NADH) | 2-Dehydro-L-gulonate + H+ + NADH => L-Idonate + NAD+ | cytosol | - | k141_189_flag_1_multi_289_9910_len_386611_393 | -
L-idonate 5-dehydrogenase | 5-Dehydro-D-gluconate + H+ + NADH <=> L-Idonate + NAD+ | cytosol | 1.1.1.264, 1.1.1.366 | - | -
2-dehydro-L-gulonate reductase (NADPH) | 2-Dehydro-L-gulonate + H+ + NADPH => L-Idonate + NADP+ | cytosol | - | k141_189_flag_1_multi_289_9910_len_386611_393 | -
2,5-diketo-D-gluconate reductase (NADH) | 2,5-diketo-D-gluconate + H+ + NADH => 5-Dehydro-D-gluconate + NAD+ | cytosol | - | k141_189_flag_1_multi_289_9910_len_386611_393 | -
2,5-diketo-D-gluconate reductase (NADPH) | 2,5-diketo-D-gluconate + H+ + NADPH => 5-Dehydro-D-gluconate + NADP+ | cytosol | 1.1.1.215 | k141_189_flag_1_multi_289_9910_len_386611_393 | -
Deoxyribokinase | ATP + Deoxyribose => 2-Deoxy-D-ribose 5-phosphate + ADP + H+ | cytosol | 2.7.1.15 | k141_181_flag_1_multi_276_3072_len_206131_121 | -
Deoxyribose-phosphate aldolase | 2-Deoxy-D-ribose 5-phosphate => Acetaldehyde + Glyceraldehyde 3-phosphate | cytosol | 4.1.2.4 | k141_148_flag_0_multi_266_9895_len_303459_280 | -
Aldehyde dehydrogenase (acetaldehyde, NAD) | Acetaldehyde + H2O + NAD+ => Acetate + 2 H+ + NADH | cytosol | 1.2.1.3, 1.2.1.5 | k141_172_flag_0_multi_280_9733_len_876979_808 or k141_38_flag_0_multi_252_0980_len_494778_333 | -
Tagatose-bisphosphate aldolase | D-Tagatose 1,6-biphosphate <=> Dihydroxyacetone phosphate + Glyceraldehyde 3-phosphate | cytosol | 4.1.2.40 | - | -
Alkaline phosphatase | Dihydroxyacetone phosphate + H2O => Dihydroxyacetone + Phosphate | cytosol | 3.1.3.1, 3.1.3.2 | k141_188_flag_0_multi_261_9797_len_154603_64 or k141_189_flag_1_multi_289_9910_len_386611_161 | -
Dihydroxyacetone phosphotransferase | Dihydroxyacetone + Phosphoenolpyruvate => Dihydroxyacetone phosphate + Pyruvate | cytosol | 2.7.1.121 | k141_131_flag_0_multi_244_4813_len_70360_20 | -
L-fuculose 1-phosphate aldolase | L-Fuculose 1-phosphate <=> Dihydroxyacetone phosphate + L-Lactaldehyde | cytosol | 4.1.2.17 | k141_137_flag_0_multi_284_9693_len_111282_50 | -
Lactaldehyde dehydrogenase | H2O + L-Lactaldehyde + NAD+ => 2 H+ + L-Lactate + NADH | cytosol | 1.2.1.22 | k141_172_flag_0_multi_280_9733_len_876979_808 | -
Lacaldehyde reductase (S-propane-1,2-diol forming) | H+ + L-Lactaldehyde + NADH <=> (S)-Propane-1,2-diol + NAD+ | cytosol | 1.1.1.77 | k141_38_flag_0_multi_252_0980_len_494778_276 | -
Propanediol dehydratase | (S)-Propane-1,2-diol => H2O + Propanal | cytosol | 4.2.1.28 | - | -
Phosphopentomutase 2 (deoxyribose) | 2-Deoxy-D-ribose 1-phosphate <=> 2-Deoxy-D-ribose 5-phosphate | cytosol | 5.4.2.7 | k141_172_flag_0_multi_280_9733_len_876979_195 | -
Beta-fructofuranosidase | H2O + Sucrose 6-phosphate => D-Fructose + D-Glucose 6-phosphate | cytosol | 3.2.1.26 | k141_91_flag_0_multi_279_9492_len_137455_35 | -
Fructose-1-phosphate kinase | ATP + D-Fructose 1-phosphate => ADP + D-Fructose 1,6-bisphosphate + H+ | cytosol | 2.7.1.56 | k141_172_flag_0_multi_280_9733_len_876979_644 | -
A-galactosidase (melibiose) | H2O + Melibiose => D-Galactose + D-Glucose | cytosol | 3.2.1.22 | k141_172_flag_0_multi_280_9733_len_876979_271 | -
Galactokinase | ATP + D-Galactose <=> ADP + Alpha-D-Galactose 1-phosphate + H+ | cytosol | 2.7.1.6 | - | -
3-hydroxyadipyl-CoA dehydrogenase (NAD+) | (3S)-3-Hydroxyadipyl-CoA + NAD+ <=> H+ + NADH + 3-Oxoadipyl-CoA | cytosol | 1.1.1.157, 1.1.1.35 | - | -
Hydroxypyruvate reductase (NADH) | H+ + Hydroxypyruvate + NADH => (R)-Glycerate + NAD+ | cytosol | 1.1.1.26, 1.1.1.29, 1.1.1.81 | k141_189_flag_1_multi_289_9910_len_386611_393 | -
Tartronate semialdehyde reductase | 2-Hydroxy-3-oxopropanoate + H+ + NADH <=> (R)-Glycerate + NAD+ | cytosol | 1.1.1.60 | k141_38_flag_0_multi_252_0980_len_494778_384 | -
Hydroxypyruvate reductase (NADPH) | H+ + Hydroxypyruvate + NADPH => (R)-Glycerate + NADP+ | cytosol | 1.1.1.79, 1.1.1.81 | k141_189_flag_1_multi_289_9910_len_386611_393 | -
Acetyl-CoA:hexanoate-CoA transferase | Acetyl-CoA + Hexanoate (n-C6:0) => Acetate + Hexanoyl-CoA (n-C6:0CoA) | cytosol | 2.8.3.8 | k141_38_flag_0_multi_252_0980_len_494778_338 | -
B-galactosidase | H2O + Lactose => D-Galactose + D-Glucose | periplasm | 3.2.1.108, 3.2.1.23 | - | -
Methylmalonyl-CoA decarboxylase | H+ + (S)-Methylmalonyl-CoA => CO2 + Propanoyl-CoA | cytosol | 4.1.1.41, 4.1.1.9 | - | -
2-methylcitrate synthase | H2O + Oxaloacetate + Propanoyl-CoA => 2-Methylcitrate + CoA + H+ | cytosol | 2.3.3.5 | k141_38_flag_0_multi_252_0980_len_494778_380 | -
Phosphate acetyltransferase | Phosphate + Propanoyl-CoA => CoA + Propanoyl phosphate | cytosol | 2.3.1.222, 2.3.1.8 | k141_146_flag_0_multi_290_9836_len_423401_278 | -
Propionate kinase | ADP + Propanoyl phosphate <=> ATP + Propionate (n-C3:0) | cytosol | 2.7.2.15 | k141_111_flag_1_multi_291_7251_len_424469_115 | -
Acetate-CoA ligase (ADP-forming) | ATP + CoA + Propionate (n-C3:0) => ADP + Phosphate + Propanoyl-CoA | cytosol | 6.2.1.13 | k141_186_flag_0_multi_248_6246_len_680898_592 | -
2-Oxobutanoate formate lyase | 2-Oxobutanoate + CoA => Formate + Propanoyl-CoA | cytosol | 2.3.1.54 | k141_169_flag_1_multi_273_9589_len_79890_28 | -
Phosphofructokinase | ATP + D-Tagatose 6-phosphate => ADP + H+ + D-Tagatose 1,6-biphosphate | cytosol | 2.7.1.11, 2.7.1.144, 2.7.1.56 | k141_111_flag_1_multi_291_7251_len_424469_76 | -
Phosphoglycolate phosphatase | 2-Phosphoglycolate + H2O => Glycolate + Phosphate | cytosol | 3.1.3.18 | k141_111_flag_1_multi_291_7251_len_424469_269 or k141_146_flag_0_multi_290_9836_len_423401_49 or k141_172_flag_0_multi_280_9733_len_876979_675 or k141_172_flag_0_multi_280_9733_len_876979_79 | -
Phosphomannomutase | D-Mannose 1-phosphate <=> D-Mannose 6-phosphate | cytosol | 5.4.2.8 | k141_189_flag_1_multi_289_9910_len_386611_376 | -
Mannose 6-phosphate phosphatase | H2O + D-Mannose 6-phosphate => D-Mannose + Phosphate | cytosol | - | k141_111_flag_1_multi_291_7251_len_424469_383 or k141_172_flag_0_multi_280_9733_len_876979_231 | -
Hexokinase (D-mannose:ATP) | ATP + D-Mannose => ADP + H+ + D-Mannose 6-phosphate | cytosol | 2.7.1.1, 2.7.1.7 | - | -
Sucrose hydrolyzing enzyme | H2O + Sucrose => D-Fructose + D-Glucose | cytosol | 2.4.1.10, 2.4.1.4, 2.4.1.9, 3.2.1.10, 3.2.1.20, 3.2.1.26, 3.2.1.48 | k141_172_flag_0_multi_280_9733_len_876979_270 | -
Trehalose-6-phosphate hydrolase | H2O + Alpha,alpha'-Trehalose 6-phosphate => D-Glucose 6-phosphate + D-Glucose | cytosol | 3.2.1.122, 3.2.1.93 | k141_181_flag_1_multi_276_3072_len_206131_92 | -
UDPglucose 4-epimerase | UDPglucose <=> UDPgalactose | cytosol | 5.1.3.2 | k141_146_flag_0_multi_290_9836_len_423401_348 or k141_169_flag_1_multi_273_9589_len_79890_32 or k141_172_flag_0_multi_280_9733_len_876979_603 or k141_172_flag_0_multi_280_9733_len_876979_661 | -
Uridine hydrolase | H2O + Uridine => D-Ribose + Uracil | cytosol | 3.2.2.3 | k141_186_flag_0_multi_248_6246_len_680898_265 or k141_186_flag_0_multi_248_6246_len_680898_480 | -
Xylose isomerase | D-Xylose <=> D-Xylulose | cytosol | 5.3.1.5 | - | -
Xylulokinase | ATP + D-Xylulose => ADP + H+ + D-Xylulose 5-phosphate | cytosol | 2.7.1.17 | k141_186_flag_0_multi_248_6246_len_680898_180 | -

Genes: k141_189_flag_1_multi_289_9910_len_386611_393, k141_172_flag_0_multi_280_9733_len_876979_863, k141_122_flag_0_multi_269_6496_len_158207_5, k141_146_flag_0_multi_290_9836_len_423401_102, k141_186_flag_0_multi_248_6246_len_680898_114, k141_38_flag_0_multi_252_0980_len_494778_338, k141_186_flag_0_multi_248_6246_len_680898_592, k141_91_flag_0_multi_279_9492_len_137455_98, k141_172_flag_0_multi_280_9733_len_876979_811, k141_172_flag_0_multi_280_9733_len_876979_228, k141_172_flag_0_multi_280_9733_len_876979_642, k141_20_flag_0_multi_250_4010_len_10158_7, k141_172_flag_0_multi_280_9733_len_876979_808, k141_38_flag_0_multi_252_0980_len_494778_333, k141_188_flag_0_multi_261_9797_len_154603_64, k141_189_flag_1_multi_289_9910_len_386611_161, k141_118_flag_0_multi_235_7007_len_19003_8, k141_146_flag_0_multi_290_9836_len_423401_197, k141_146_flag_0_multi_290_9836_len_423401_245, k141_188_flag_0_multi_261_9797_len_154603_161, k141_186_flag_0_multi_248_6246_len_680898_265, k141_186_flag_0_multi_248_6246_len_680898_480, k141_111_flag_1_multi_291_7251_len_424469_332, k141_131_flag_0_multi_244_4813_len_70360_20, k141_181_flag_1_multi_276_3072_len_206131_121, k141_148_flag_0_multi_266_9895_len_303459_280, k141_111_flag_1_multi_291_7251_len_424469_383, k141_172_flag_0_multi_280_9733_len_876979_231, k141_137_flag_0_multi_284_9693_len_111282_50, k141_91_flag_0_multi_279_9492_len_137455_35, k141_172_flag_0_multi_280_9733_len_876979_644, k141_172_flag_0_multi_280_9733_len_876979_229, k141_172_flag_0_multi_280_9733_len_876979_271, k141_122_flag_0_multi_269_6496_len_158207_114, k141_91_flag_0_multi_279_9492_len_137455_34, k141_38_flag_0_multi_252_0980_len_494778_276, k141_189_flag_1_multi_289_9910_len_386611_234, k141_38_flag_0_multi_252_0980_len_494778_382, k141_38_flag_0_multi_252_0980_len_494778_380, k141_172_flag_0_multi_280_9733_len_876979_270, k141_169_flag_1_multi_273_9589_len_79890_28, k141_111_flag_1_multi_291_7251_len_424469_76, k141_111_flag_1_multi_291_7251_len_424469_269, k141_146_flag_0_multi_290_9836_len_423401_49, k141_172_flag_0_multi_280_9733_len_876979_675, k141_172_flag_0_multi_280_9733_len_876979_79, k141_111_flag_1_multi_291_7251_len_424469_449, k141_189_flag_1_multi_289_9910_len_386611_376, k141_111_flag_1_multi_291_7251_len_424469_115, k141_172_flag_0_multi_280_9733_len_876979_195, k141_146_flag_0_multi_290_9836_len_423401_278, k141_181_flag_1_multi_276_3072_len_206131_92, k141_38_flag_0_multi_252_0980_len_494778_384, k141_146_flag_0_multi_290_9836_len_423401_348, k141_169_flag_1_multi_273_9589_len_79890_32, k141_172_flag_0_multi_280_9733_len_876979_603, k141_172_flag_0_multi_280_9733_len_876979_661, k141_186_flag_0_multi_248_6246_len_680898_180

Subsystem: Alternate Carbon Metabolism